B_producta (DriesClose/Validation-PaRMMoSaHN): choline biosynthesis III
Organism: an organism or community that the file does not name
6 reactions and 1 gene.

reaction | equation | compartment | EC | gene rule | PMID
CTP:choline-phosphate cytidylyltransferase | CTP + Phosphocholine ⇌ PPi + CDPcholine | cytosol | 2.7.7.15 | OCPOBL_20270 | -
CDP-choline:1,2-diacyl-sn-glycerol cholinephosphotransferase | CDPcholine + 1,2-Diacyl-sn-glycerol → H+ + CMP + Lecithin | cytosol | 2.7.8.2, 2.7.8.16 | - | -
CDP-choline:1-alkyl-2-acetylglycerol cholinephosphotransferase | CDPcholine + 1-Alkyl-2-acetyl-sn-glycerol ⇌ H+ + CMP + 2-Acetyl-1-alkyl-sn-glycero-3-phosphocholine | cytosol | 2.7.8.2, 2.7.8.16 | - | -
rxn07266 | CDPcholine + 1-Alkyl-2-acylglycerol ⇌ H+ + CMP + 1-Radyl-2-acyl-sn-glycero-3-phosphocholine | cytosol | 2.7.8.2, 2.7.8.16 | - | -
CTP:choline-phosphate cytidylyltransferase | CTP + 2-Trimethylaminoethylphosphonate ⇌ PPi + CMP-2-trimethylaminoethylphosphonate | cytosol | 2.7.7.15 | OCPOBL_20270 | -
CMP-N-trimethyl-2-aminoethylphosphonate:1,2-diacylglycerol cholinephosphotransferase | CMP-2-trimethylaminoethylphosphonate + 1,2-Diacyl-sn-glycerol ⇌ H+ + CMP + Diacylglyceryl-2-trimethylaminoethylphosphonate | cytosol | 2.7.8.2, 2.7.8.16 | - | -